Inositol phosphate metabolism in Ehrlichia ruminantium (strain Gardel)
Subsystem of Path2Models BMID000000140375, a genome-scale metabolic model of Ehrlichia ruminantium (strain Gardel). It holds 4 reactions and 2 genes.
The model assigns no subsystems; reactions are grouped by the KEGG pathway of their KEGG reaction, so a group may be only a fragment of its pathway. Arrows are two-way because the pipeline did not curate directions.

- glycerone phosphate <-> D-glyceraldehyde 3-phosphate in the intracellular. D-glyceraldehyde-3-phosphate aldose-ketose-isomerase (EC 5.3.1.1), encoded by ERGA_CDS_04120.
- H2O + 1D-myo-inositol 4-phosphate(2-) <-> myo-inositol + phosphate in the intracellular. 1D-myo-Inositol 4-phosphate phosphohydrolase (EC 3.1.3.25), encoded by ERGA_CDS_03200.
- H2O + 1D-myo-inositol 3-phosphate(2-) <-> myo-inositol + phosphate in the intracellular. 1D-myo-Inositol 3-phosphate phosphohydrolase (EC 3.1.3.25), encoded by ERGA_CDS_03200.
- H2O + 1D-myo-inositol 1-phosphate(2-) <-> myo-inositol + phosphate in the intracellular. 1D-myo-Inositol 1-phosphate phosphohydrolase (EC 3.1.3.25), encoded by ERGA_CDS_03200.

Genes: ERGA_CDS_04120, ERGA_CDS_03200